SRR9220378.asm1 (Gibbons-Lab/2021_microbiome_course_data): Nucleotides and nucleic acids
Organism: an organism or community that the file does not name
3 reactions and 2 genes.
The model file names no subsystems; reactions are grouped by the subsystem or pathway that their identifiers have in BiGG, VMH, KEGG or MetaCyc, so a group may be only a fragment of its pathway.

reaction | equation | compartment | EC | gene rule | PMID
PRFGS_1: Phosphoribosylformylglycinamidine synthase | ATP + N2-Formyl-N1-(5-phospho-D-ribosyl)glycinamide + L-Glutamine + H2O → ADP + 2-(Formamido)-N1-(5-phospho-D-ribosyl)acetamidine + L-Glutamate + 2 H+ + Phosphate | cytosol | 6.3.5.3 | k141_16_479 | -
PRAIS_1: Phosphoribosylaminoimidazole synthetase | ATP + 2-(Formamido)-N1-(5-phospho-D-ribosyl)acetamidine → ADP + 5-amino-1-(5-phospho-D-ribosyl)imidazole + H+ + Phosphate | cytosol | 6.3.3.1 | k141_16_483 | -
URIC: Uricase | 2 H2O + O2 + Urate → Allantoin + CO2 + Hydrogen peroxide | cytosol | 1.7.3.3 | - | -

Genes: k141_16_483, k141_16_479